# De Novo Triacylglycerol Biosynthesis TG(20:3(5Z,8Z,11Z)/22:2(13Z,16Z)/20:3(8Z,11Z,14Z)) (SMP0034931, PW035833)

Organism: Homo sapiens
Category: Metabolic

## Description
A triglyceride (TG, triacylglycerol, TAG, or triacylglyceride) is an ester derived from glycerol and three fatty acids. Triglycerides are the main constituents of body fat in humans and other animals, as well as vegetable fat. They are also present in the blood to enable the bidirectional transference of adipose fat and blood glucose from the liver, and are a major component of human skin oils. (Wikipedia) De novo biosynthesis of triglycerides is also known as the phosphatidic acid pathway, and it is mainly associated with the liver and adipose tissue. All membrane-localized enzymes are coloured dark green in the image. First, dihydroxyacetone phosphate (or glycerone phosphate) from glycolysis is used by the cytosolic enzyme glycerol-3-phosphate dehydrogenase [NAD(+)] to synthesize sn-glycerol 3-phosphate. Second, the mitochondrial outer membrane enzyme glycerol-3-phosphate acyltransferase esterifies an acyl-group to the sn-1 position of sn-glycerol 3-phosphate to form 1-acyl-sn-glycerol 3-phosphate (lysophosphatidic acid or LPA). The next three steps are localized to the endoplasmic reticulum membrane. The enzyme 1-acyl-sn-glycerol-3-phosphate acyltransferase converts LPA into phosphatidic acid (1,2-diacyl-sn-glycerol 3-phosphate) by esterifying an acyl-group to the sn-2 position of the glycerol backbone. Next, magnesium-dependent phosphatidate phosphatase catalyzes the conversion of phosphatidic acid into diacylglycerol. Last, the enzyme diacylglycerol O-acyltransferase synthesizes triacylglycerol from diacylglycerol and a fatty acyl-CoA.

## Reactions and transport
1. NADH + Dihydroxyacetone phosphate + Hydrogen Ion => NAD + Glycerol 3-phosphate; catalysed by Glycerol-3-phosphate dehydrogenase [NAD(+)], cytoplasmic (GPD1)
2. Meadoyl-CoA + Glycerol 3-phosphate => Coenzyme A + LPA(20:3(5Z,8Z,11Z)/0:0); catalysed by Glycerol-3-phosphate acyltransferase 1, mitochondrial (GPAM)
3. LPA(20:3(5Z,8Z,11Z)/0:0) + Docosadienoyl-CoA => Coenzyme A + PA(20:3(5Z,8Z,11Z)/22:2(13Z,16Z)); catalysed by 1-acyl-sn-glycerol-3-phosphate acyltransferase alpha (AGPAT1)
4. Water + PA(20:3(5Z,8Z,11Z)/22:2(13Z,16Z)) => DG(20:3(5Z,8Z,11Z)/22:2(13Z,16Z)/0:0) + Phosphate; catalysed by Phosphatidate phosphatase LPIN1 (LPIN1)
5. Dihomo-gamma-Linolenoyl-CoA + DG(20:3(5Z,8Z,11Z)/22:2(13Z,16Z)/0:0) => Coenzyme A + TG(20:3(5Z,8Z,11Z)/22:2(13Z,16Z)/20:3(8Z,11Z,14Z)); catalysed by Diacylglycerol O-acyltransferase 1 (DGAT1)

## Linked pathways
Glycolysis via Dihydroxyacetone phosphate

## Proteins
Glycerol-3-phosphate acyltransferase 1, mitochondrial (GPAM, Q9HCL2); Glycerol-3-phosphate dehydrogenase [NAD(+)], cytoplasmic (GPD1, P21695); 1-acyl-sn-glycerol-3-phosphate acyltransferase alpha (AGPAT1, Q99943); Diacylglycerol O-acyltransferase 1 (DGAT1, O75907); Phosphatidate phosphatase LPIN1 (LPIN1, Q14693)

## Metabolites
Coenzyme A; DG(20:3(5Z,8Z,11Z)/22:2(13Z,16Z)/0:0); Dihomo-gamma-Linolenoyl-CoA; Dihydroxyacetone phosphate; Docosadienoyl-CoA; Glycerol 3-phosphate; Hydrogen Ion; LPA(20:3(5Z,8Z,11Z)/0:0); Meadoyl-CoA; NAD; NADH; PA(20:3(5Z,8Z,11Z)/22:2(13Z,16Z)); Phosphate; TG(20:3(5Z,8Z,11Z)/22:2(13Z,16Z)/20:3(8Z,11Z,14Z)); Water

## References
PMID 18238778, PMID 21873652, PMID 16214399, PMID 8944226, PMID 24549054, PMID 7772607, PMID 14702039, PMID 17974005